# Cardiolipin Biosynthesis CL(i-12:0/i-14:0/18:2(9Z,11Z)/i-16:0) (SMP0051720, PW052628)

Organism: Homo sapiens
Category: Metabolite Pathway / Disease

## Reactions
1. NADH + Dihydroxyacetone phosphate + Hydrogen Ion => NAD + Glycerol 3-phosphate; catalysed by Glycerol-3-phosphate dehydrogenase [NAD(+)], cytoplasmic (GPD1)
2. Isododecanoyl-CoA + Glycerol 3-phosphate => Coenzyme A + LPA(i-12:0/0:0); catalysed by Glycerol-3-phosphate acyltransferase 1, mitochondrial (GPAM)
3. LPA(i-12:0/0:0) + Isotetradecanoyl-CoA => Coenzyme A + PA(i-12:0/i-14:0); catalysed by 1-acyl-sn-glycerol-3-phosphate acyltransferase epsilon (AGPAT5)
4. PA(i-12:0/i-14:0) + Cytidine triphosphate => Pyrophosphate + CDP-DG(i-12:0/i-14:0); catalysed by Phosphatidate cytidylyltransferase 2 (CDS2); EC 2.7.7.41
5. Glycerol 3-phosphate + CDP-DG(i-12:0/i-14:0) => Cytidine monophosphate + PGP(i-12:0/i-14:0); catalysed by CDP-diacylglycerol--glycerol-3-phosphate 3-phosphatidyltransferase, mitochondrial (PGS1); EC 2.7.8.5
6. PGP(i-12:0/i-14:0) + Water => PG(i-12:0/i-14:0) + Phosphate; catalysed by Phosphatidylglycerophosphatase and protein-tyrosine phosphatase 1 (PTPMT1)
7. PG(i-12:0/i-14:0) + CDP-DG(18:2(9Z,11Z)/i-16:0) => Cytidine monophosphate + CL(i-12:0/i-14:0/18:2(9Z,11Z)/i-16:0); catalysed by Cardiolipin synthase (CRLS1)

## Linked pathways
Glycolysis via Dihydroxyacetone phosphate

## Proteins
Phosphatidate cytidylyltransferase 2 (CDS2, O95674); Cardiolipin synthase (CRLS1, Q9UJA2); CDP-diacylglycerol--glycerol-3-phosphate 3-phosphatidyltransferase, mitochondrial (PGS1, Q32NB8); Glycerol-3-phosphate acyltransferase 1, mitochondrial (GPAM, Q9HCL2); Glycerol-3-phosphate dehydrogenase [NAD(+)], cytoplasmic (GPD1, P21695); Phosphatidylglycerophosphatase and protein-tyrosine phosphatase 1 (PTPMT1, Q8WUK0); 1-acyl-sn-glycerol-3-phosphate acyltransferase epsilon (AGPAT5, Q9NUQ2)

## Metabolites
CDP-DG(18:2(9Z,11Z)/i-16:0); CDP-DG(i-12:0/i-14:0); CL(i-12:0/i-14:0/18:2(9Z,11Z)/i-16:0); Coenzyme A; Cytidine monophosphate; Cytidine triphosphate; Dihydroxyacetone phosphate; Glycerol 3-phosphate; Hydrogen Ion; Isododecanoyl-CoA; Isotetradecanoyl-CoA; LPA(i-12:0/0:0); NAD; NADH; PA(i-12:0/i-14:0); PG(i-12:0/i-14:0); PGP(i-12:0/i-14:0); Phosphate; Pyrophosphate; Water

## Description
Cardiolipin (CL) is an important component of the inner mitochondrial membrane where it constitutes about 20% of the total lipid composition. It is essential for the optimal function of numerous enzymes that are involved in mitochondrial energy metabolism. (Wikipedia) Cardiolipin biosynthesis occurs mainly in the mitochondria, but there also exists an alternative synthesis route for CDP-diacylglycerol that takes place in the endoplasmic reticulum. This second route may supplement this pathway. All membrane-localized enzymes are coloured dark green in the image. First, dihydroxyacetone phosphate (or glycerone phosphate) from glycolysis is used by the cytosolic enzyme glycerol-3-phosphate dehydrogenase [NAD(+)] to synthesize sn-glycerol 3-phosphate. Second, the mitochondrial outer membrane enzyme glycerol-3-phosphate acyltransferase esterifies an acyl-group to the sn-1 position of sn-glycerol 3-phosphate to form 1-acyl-sn-glycerol 3-phosphate (lysophosphatidic acid or LPA). Third, the enzyme 1-acyl-sn-glycerol-3-phosphate acyltransferase converts LPA into phosphatidic acid (PA or 1,2-diacyl-sn-glycerol 3-phosphate) by esterifying an acyl-group to the sn-2 position of the glycerol backbone. PA is then transferred to the inner mitochondrial membrane to continue cardiolipin synthesis. Fourth, magnesium-dependent phosphatidate cytidylyltransferase catalyzes the conversion of PA into CDP-diacylglycerol. Fifth, CDP-diacylglycerol--glycerol-3-phosphate 3-phosphatidyltransferase synthesizes phosphatidylglycerophosphate (PGP). Sixth, phosphatidylglycerophosphatase and protein-tyrosine phosphatase dephosphorylates PGP to form phosphatidylglycerol (PG). Last, cardiolipin synthase catalyzes the synthesis of cardiolipin by transferring a phosphatidyl group from a second CDP-diacylglycerol to PG. It requires a divalent metal cation cofactor. Newly synthesized cardiolipins undergo remodeling, a process carried out by the enzyme tafazzin. A mutated tafazzin gene disrupts this post-synthetic remodeling and causes Barth syndrome (BTHS), an X-linked human disease (PMID: 16973164). BTHS patients seem to lack acyl specificity and consequently, many potential cardiolipin species can exist (PMID: 16226238).

## References
PMID 16678169, PMID 21173190, PMID 22409430, PMID 18238778, PMID 16460752, PMID 24549054, PMID 7772607, PMID 14702039, PMID 17974005